AGORA2 Escherichia coli B171: Cholesterol metabolism
Organism: Escherichia coli B171
5 reactions and 6 genes.

reaction | equation | compartment | EC | gene rule | PMID
DMATT: Dimethylallyltranstransferase | Dimethylallyl diphosphate + Isopentenyl diphosphate -> Geranyl diphosphate + Diphosphate | cytosol | 2.5.1.1 | (WP_000347235.1 or ECB171_RS17690) and (ECB171_RS19050 or WP_001047340.1) and unknown genes | -
GRTT: Geranyltranstransferase | Geranyl diphosphate + Isopentenyl diphosphate -> Farnesyl diphosphate + Diphosphate | cytosol | 2.5.1.10 | ((ECB171_RS19050 or WP_001047340.1) and (ECB171_RS17690 or WP_000347235.1) and unknown genes or (ECB171_RS17690 or WP_000347235.1) | -
FRTT: Farnesyltranstransferase | Farnesyl diphosphate + Isopentenyl diphosphate -> 2-trans,6-trans,10-trans-geranylgeranyl diphosphate(3-) + Diphosphate | cytosol | 2.5.1.29 | WP_001047340.1 or ECB171_RS19050 | -
FT: Farnesyltranstransferase (Trans, Trans, Cis-Geranylgeranyl Diphosphate-Generating) | Farnesyl diphosphate + Isopentenyl diphosphate -> Diphosphate + trans,trans,cis-Geranylgeranyl diphosphate | cytosol | 2.5.1.- | ECB171_RS14710 | -
SQLE: Squalene epoxidase (nad[c]) | H+ + NADH + O2 + squalene -> (S)-2,3-epoxysqualene + H2O + NAD+ | cytosol | - | WP_000649825.1 | -

Genes: WP_000347235.1, ECB171_RS17690, ECB171_RS19050, WP_001047340.1, ECB171_RS14710, WP_000649825.1